A KEGG organism pathway
Organism: Canis lupus dingo (dingo) (Eukaryotes > Animals > Mammals > Carnivora)
Projected from a reference pathway through KEGG orthologs, so not all of it need apply to this organism.

## Interactions and regulation (reference wiring, genes placed by orthology)
- Key: -> activation, -| inhibition, => induced expression, =| repressed expression, --- binding, -+- dissociation, ..> indirect effect, -/- lost interaction, ... state change.
- CREBBP/EP300 --- HIF1A/EPAS1
- HIF1A/EPAS1 => SLC2A1; VEGFA; TGFB1/TGFB2/TGFB3; PDGFB; TGFA
- EGLN2/EGLN3/EGLN1 -> HIF1A/EPAS1
- ARNT/ARNT2 --- HIF1A/EPAS1
- HGF -> MET
- MET -> GAB1 (phosphorylation)
- MET -> GRB2
- GRB2 -> SOS2/SOS1
- GAB1 -> PIK3CD group (PIK3CD, PIK3CB, PIK3CA, PIK3R3, PIK3R1, PIK3R2); CRKL/CRK; AGRN/PTPN11; GRB2
- AGRN/PTPN11 ..> MAPK3/MAPK1/112669083 [ERK]
- MAPK3/MAPK1/112669083 [ERK] -> ETS1/112649482 [ETS1]; JUN (phosphorylation)
- CRKL/CRK -> RAPGEF1
- RAPGEF1 -> RAP1A/RAP1B
- PIK3CD group ..> AKT2/AKT3/AKT1
- AKT2/AKT3/AKT1 -| BAD
- BRAF/RAF1/ARAF -> MAP2K1/MAP2K2 (phosphorylation)
- MAP2K1/MAP2K2 -> MAPK3/MAPK1/112669083 [ERK] (phosphorylation)
- RAC1 -> PAK1 group (PAK1, PAK2, PAK3, PAK4, PAK5, PAK6)
- CDC42 group (CDC42, 112660852 [CDC42], 112672066 [CDC42], 112675684 [CDC42]) -> PAK1 group
- Fumarate -| EGLN2/EGLN3/EGLN1

## Genes
- PIK3CD (112646871): phosphatidylinositol 4,5-bisphosphate 3-kinase catalytic subunit delta isoform isoform X5 [K00922; EC 2.7.1.153]
- PIK3CB (112661215): phosphatidylinositol 4,5-bisphosphate 3-kinase catalytic subunit beta isoform [K00922; EC 2.7.1.153]
- PIK3CA (112662621): phosphatidylinositol 4,5-bisphosphate 3-kinase catalytic subunit alpha isoform [K00922; EC 2.7.1.153]
- FH (112648718): fumarate hydratase, mitochondrial [K01679; EC 4.2.1.2]
- BAD (112659359): bcl2-associated agonist of cell death [K02158]
- PIK3R3 (112642563): phosphatidylinositol 3-kinase regulatory subunit gamma isoform X1 [K02649]
- PIK3R1 (112660199): phosphatidylinositol 3-kinase regulatory subunit alpha isoform X1 [K02649]
- PIK3R2 (112666735): phosphatidylinositol 3-kinase regulatory subunit beta [K02649]
- 112649482: LOW QUALITY PROTEIN: protein C-ets-1-like [K02678]
- ETS1 (112671076): protein C-ets-1 isoform X1 [K02678]
- HRAS (112663536): GTPase HRas isoform X1 [K02833]
- SOS2 (112657995): son of sevenless homolog 2 isoform X1 [K03099]
- SOS1 (112664493): son of sevenless homolog 1 isoform X1 [K03099]
- RBX1 (112667276): E3 ubiquitin-protein ligase RBX1 isoform X1 [K03868; EC 2.3.2.32]
- CUL2 (112679005): cullin-2 isoform X1 [K03870]
- VHL (112661892): von Hippel-Lindau disease tumor suppressor [K03871]
- 112644828: elongin-C-like [K03872]
- 112647273: elongin-C-like [K03872]
- ELOC (112678620): elongin-C isoform X2 [K03872]
- ELOB (112640508): elongin-B isoform X1 [K03873]
- RAP1A (112663891): ras-related protein Rap-1A [K04353]
- GRB2 (112672798): growth factor receptor-bound protein 2 [K04364]
- BRAF (112650991): serine/threonine-protein kinase B-raf isoform X5 [K04365; EC 2.7.11.1]
- RAF1 (112661394): RAF proto-oncogene serine/threonine-protein kinase isoform X1 [K04366; EC 2.7.11.1]
- MAP2K1 (112675721): dual specificity mitogen-activated protein kinase kinase 1 [K04368; EC 2.7.12.2]
- MAP2K2 (112666294): dual specificity mitogen-activated protein kinase kinase 2 isoform X1 [K04369; EC 2.7.12.2]
- MAPK3 (112640050): mitogen-activated protein kinase 3 isoform X1 [K04371; EC 2.7.11.24]
- 112669083: mitogen-activated protein kinase 3-like [K04371; EC 2.7.11.24]
- MAPK1 (112677029): mitogen-activated protein kinase 1 [K04371; EC 2.7.11.24]
- RAC1 (112646333): ras-related C3 botulinum toxin substrate 1 isoform X2 [K04392]
- CDC42 (112659940): cell division control protein 42 homolog isoform X1 [K04393]
- 112660852: cell division control protein 42 homolog [K04393]
- 112672066: cell division control protein 42 homolog [K04393]
- 112675684: cell division control protein 42 homolog [K04393]
- PAK1 (112642133): serine/threonine-protein kinase PAK 1 [K04409; EC 2.7.11.1]
- PAK2 (112676536): serine/threonine-protein kinase PAK 2 isoform X1 [K04410; EC 2.7.11.1]
- CRKL (112677012): crk-like protein isoform X1 [K04438]
- CRK (112677583): adapter molecule crk isoform X1 [K04438]
- JUN (112647115): transcription factor Jun [K04448]
- AKT2 (112645463): RAC-beta serine/threonine-protein kinase isoform X1 [K04456; EC 2.7.11.1]
- AKT3 (112648737): RAC-gamma serine/threonine-protein kinase isoform X1 [K04456; EC 2.7.11.1]
- AKT1 (112658031): RAC-alpha serine/threonine-protein kinase [K04456; EC 2.7.11.1]
- CREBBP (112640446): CREB-binding protein isoform X2 [K04498; EC 2.3.1.48]
- EP300 (112667202): histone acetyltransferase p300 isoform X1 [K04498; EC 2.3.1.48]
- MET (112670796): hepatocyte growth factor receptor isoform X3 [K05099; EC 2.7.10.1]
- VEGFA (112641644): vascular endothelial growth factor A [K05448]
- HGF (112661349): hepatocyte growth factor isoform X1 [K05460]
- PAK3 (112649243): serine/threonine-protein kinase PAK 3 isoform X1 [K05733; EC 2.7.11.1]
- PAK4 (112645492): serine/threonine-protein kinase PAK 4 isoform X1 [K05734; EC 2.7.11.1]
- PAK6 (112676129): serine/threonine-protein kinase PAK 6 isoform X1 [K05735; EC 2.7.11.1]
- PAK5 (112673605): serine/threonine-protein kinase PAK 5 isoform X1 [K05736; EC 2.7.11.1]
- RAPGEF1 (112677353): rap guanine nucleotide exchange factor 1 isoform X1 [K06277]
- CDKN1A (112641497): cyclin-dependent kinase inhibitor 1 [K06625]
- AGRN (112647029): agrin isoform X15 [K07293; EC 3.1.3.48]
- PTPN11 (112676579): tyrosine-protein phosphatase non-receptor type 11 isoform X1 [K07293; EC 3.1.3.48]
- SLC2A1 (112642247): LOW QUALITY PROTEIN: solute carrier family 2, facilitated glucose transporter member 1 [K07299]
- KRAS (112665533): GTPase KRas isoform X1 [K07827]
- NRAS (112664166): GTPase NRas [K07828]
- RAP1B (112677882): ras-related protein Rap-1b [K07836]
- HIF1A (112656912): hypoxia-inducible factor 1-alpha [K08268]
- TGFA (112674472): protransforming growth factor alpha [K08774]
- ARAF (112673245): serine/threonine-protein kinase A-Raf [K08845; EC 2.7.11.1]
- EPAS1 (112671599): endothelial PAS domain-containing protein 1 [K09095]
- ARNT (112663994): aryl hydrocarbon receptor nuclear translocator isoform X1 [K09097]
- TFE3 (112673125): transcription factor E3 isoform X1 [K09105]
- EGLN2 (112645441): prolyl hydroxylase EGLN2 [K09592; EC 1.14.11.29]
- EGLN3 (112657132): prolyl hydroxylase EGLN3 [K09592; EC 1.14.11.29]
- EGLN1 (112660780): egl nine homolog 1 isoform X1 [K09592; EC 1.14.11.29]
- GAB1 (112669327): GRB2-associated-binding protein 1 isoform X1 [K09593]
- FLCN (112647233): folliculin [K09594]
- PRCC (112648875): proline-rich protein PRCC [K13105]
- TGFB1 (112645426): transforming growth factor beta-1 proprotein isoform X1 [K13375]
- TGFB2 (112643136): transforming growth factor beta-2 proprotein isoform X1 [K13376]
- TGFB3 (112657820): transforming growth factor beta-3 proprotein [K13377]
- ARNT2 (112653834): LOW QUALITY PROTEIN: aryl hydrocarbon receptor nuclear translocator 2 [K15589]
- PDGFB (112667672): platelet-derived growth factor subunit B isoform X1 [K17386]

Name of this pathway: Renal cell carcinoma - Canis lupus dingo (dingo)
KEGG pathway clud05211
Class: Human Diseases > Cancer: specific types
